Path2Models BMID000000140985: Nitrotoluene degradation
Organism: Sorangium cellulosum (strain So ce56)
4 reactions and 2 genes.
The model assigns no subsystems; reactions are grouped by the KEGG pathway of their KEGG reaction, so a group may be only a fragment of its pathway. Arrows are two-way because the pipeline did not curate directions.

reaction | equation | compartment | EC | gene rule | PMID
R08034 | 2,4-Diamino-6-nitrotoluene <=> 2,4-Diamino-6-hydroxylaminotoluene | intracellular | 1.12.7.2, 1.12.99.6, 1.2.7.1, 1.2.7.4, 1.2.99.2, 2.1.1.245 | sce5894 | -
R08042 | H2O + 2-hydroxylamino-4,6-dinitrotoluene + 2 NAD(+) <=> 2 H(+) + 2 NADH(2-) + 2,4,6-trinitrotoluene | intracellular | 1.-.-.- | sce7811 | -
R08017 | 2 H(+) + 2 NADH(2-) + 2,4,6-trinitrotoluene <=> 4-hydroxylamino-2,6-dinitrotoluene + H2O + 2 NAD(+) | intracellular | 1.-.-.- | sce7811 | -
R08014 | 2 H(+) + 2,4,6-trinitrotoluene + 2 NADPH <=> 4-hydroxylamino-2,6-dinitrotoluene + H2O + 2 NADP(+) | intracellular | 1.-.-.-, 1.7.1.- | sce7811 | -